One subsystem of AGORA2 Neisseria mucosa ATCC 25996, a genome-scale metabolic model of Neisseria mucosa ATCC 25996, version 2.01: 12 reactions and 8 genes.
Reactions are grouped by the subsystem they have in other AGORA2 strains.

reaction | equation | compartment | EC | gene rule | PMID
ATP synthase (four protons for one ATP), periplasmatic | ADP [cytoplasm] + 4 H+ [periplasm] + phosphate [cytoplasm] → ATP [cytoplasm] + H2O [cytoplasm] + 3 H+ [cytoplasm] | several | - | - | -
cytochrome-c oxidase (2 protons) | 2 Ferrocytochrome C + 2 H+ + 0.5 O2 → 2 Ferricytochrome c + H2O | cytoplasm | 1.9.3.1 | g.2185.peg.2505 or g.2185.peg.2481 or g.2185.peg.2540 or g.2185.peg.2367 or g.2185.peg.2275 | -
flavin reductase (NAD) | H+ + NADH + Riboflavin → NAD+ + Reduced riboflavin | cytoplasm | 1.5.1.36, 1.5.1.41 | g.2185.peg.1768 | -
ferredoxin oxidoreductase | Reduced ferredoxin + NADP+ ⇌ Oxidized ferredoxin + H+ + NADPH | cytoplasm | 1.18.1.2 | g.2185.peg.276 or g.2185.peg.104 | -
NADH dehydrogenase (ubiquinone-8 & 3.5 protons), periplasmatic | 4.5 H+ [cytoplasm] + NADH [cytoplasm] + Ubiquinone-8 [cytoplasm] → 3.5 H+ [periplasm] + NAD+ [cytoplasm] + Ubiquinol-8 [cytoplasm] | several | - | - | -
NADH dehydrogenase (demethylmenaquinone-8 & 2.8 protons), periplasmatic | 2-Demethylmenaquinone 8 [cytoplasm] + 3.8 H+ [cytoplasm] + NADH [cytoplasm] → 2-Demethylmenaquinol 8 [cytoplasm] + 2.8 H+ [periplasm] + NAD+ [cytoplasm] | several | - | - | -
NO-forming nitrite reductase, copper containing (Ubiquinol), periplasmatic | 2 H+ [periplasm] + 2 Nitrite [periplasm] + Ubiquinol-8 [cytoplasm] → 2 H2O [periplasm] + 2 Nitric oxide [periplasm] + Ubiquinone-8 [cytoplasm] | several | - | - | -
Nitrate reductase (Ubiquinol-8), periplasmatic | 2 H+ [cytoplasm] + Nitrate [cytoplasm] + Ubiquinol-8 [cytoplasm] → H2O [cytoplasm] + 2 H+ [periplasm] + Nitrite [cytoplasm] + Ubiquinone-8 [cytoplasm] | several | - | - | -
Cytochrome oxidase, proton pump (Menaquinol), periplasmatic | 4 H+ [cytoplasm] + Menaquinol 8 [cytoplasm] + 0.5 O2 [cytoplasm] → H2O [cytoplasm] + 4 H+ [periplasm] + Menaquinone 8 [cytoplasm] | several | - | - | -
NADH dehydrogenase (menaquinone-8 & 2 protons), periplasmatic | 3 H+ [cytoplasm] + Menaquinone 8 [cytoplasm] + NADH [cytoplasm] → 2 H+ [periplasm] + Menaquinol 8 [cytoplasm] + NAD+ [cytoplasm] | several | - | - | -
NO-forming nitrite reductase, copper containing (Menaquinol), periplasmatic | 2 H+ [periplasm] + Menaquinol 8 [cytoplasm] + 2 Nitrite [periplasm] → 2 H2O [periplasm] + Menaquinone 8 [cytoplasm] + 2 Nitric oxide [periplasm] | several | - | - | -
Nitrate reductase (Menaquinol-8), periplasmatic | 2 H+ [cytoplasm] + Menaquinol 8 [cytoplasm] + Nitrate [cytoplasm] → H2O [cytoplasm] + 2 H+ [periplasm] + Menaquinone 8 [cytoplasm] + Nitrite [cytoplasm] | several | - | - | -

Subsystem: Respiration